Vitamin B6 metabolism in Yersinia enterocolitica subsp. palearctica Y11
Subsystem of KBase model GCF_000253175.1, a genome-scale metabolic model of Yersinia enterocolitica subsp. palearctica Y11. It holds 12 reactions and 9 genes.
The model file names no subsystems; reactions are grouped by the subsystem or pathway that their identifiers have in BiGG, VMH, KEGG or MetaCyc, so a group may be only a fragment of its pathway.

1. pyridoxine 5'-phosphate synthase (rxn04070_c0), EC 2.6.99.2
   1-deoxy-D-xylulose5-phosphate + 3-Amino-2-oxopropyl phosphate → 2 H2O + Phosphate + H+ + Pyridoxine phosphate  (cytosol)
   Genes: pdxJ
   KEGG R05838

2. ATP:pyridoxine 5'-phosphotransferase (rxn01396_c0), EC 2.7.1.-, 2.7.1.35
   ATP + Pyridoxol ⇌ ADP + H+ + Pyridoxine phosphate  (cytosol)
   Genes: pdxY
   KEGG R01909

3. Pyridoxine 5-phosphate:oxygen oxidoreductase (deaminating) (rxn00209_c0), EC 1.4.3.5
   O2 + Pyridoxine phosphate → Pyridoxal phosphate + H2O2  (cytosol)
   Genes: pdxH
   KEGG R00278

4. ATP:pyridoxal 5'-phosphotransferase (rxn00124_c0), EC 2.7.1.35
   ATP + Pyridoxal ⇌ ADP + Pyridoxal phosphate + H+  (cytosol)
   Genes: pdxY
   KEGG R00174

5. D-erythrose 4-phosphate:NAD+ oxidoreductase (rxn01331_c0), EC 1.2.1.72
   H2O + NAD + D-Erythrose4-phosphate → NADH + 2 H+ + 4-Phosphoerythronate  (cytosol)
   Genes: gapA or epd
   KEGG R01825

6. 4-phospho-D-erythronate:NAD+ 2-oxidoreductase (rxn02939_c0), EC 1.1.1.290
   NAD + 4-Phosphoerythronate ⇌ NADH + H+ + 2-Oxo-3-hydroxy-4-phosphobutanoate  (cytosol)
   Genes: pdxB
   KEGG R04210

7. O-Phospho-4-hydroxy-L-threonine:2-oxoglutarate aminotransferase (rxn03445_c0), EC 2.6.1.52
   2-Oxoglutarate + 4-(Phosphonooxy)-threonine ⇌ L-Glutamate + 2-Oxo-3-hydroxy-4-phosphobutanoate  (cytosol)
   Genes: serC
   KEGG R05085

8. NAD-dependent threonine 4-phosphate dehydrogenase (rxn03951_c0), EC 1.1.1.262
   NAD + 4-(Phosphonooxy)-threonine ⇌ NADH + H+ + 2-Amino-3-oxo-4-phosphonooxybutyrate  (cytosol)
   Genes: pdxA
   KEGG R05681

9. O-Phospho-4-hydroxy-L-threonine phospho-lyase (adding water) (rxn03446_c0), EC 4.2.3.1
   H2O + 4-(Phosphonooxy)-threonine → Phosphate + 4-Hydroxy-L-threonine  (cytosol)
   Genes: thrC
   KEGG R05086

10. ATP:pyridoxal 5'-phosphotransferase (rxn01807_c0), EC 2.7.1.35
   ATP + PM ⇌ ADP + H+ + Pyridoxamine phosphate  (cytosol)
   Genes: pdxY
   KEGG R02493

11. Pyridoxamine-5'-phosphate:oxygen oxidoreductase (deaminating) (rxn00208_c0), EC 1.4.3.5
   H2O + O2 + Pyridoxamine phosphate → NH3 + Pyridoxal phosphate + H2O2  (cytosol)
   Genes: pdxH
   KEGG R00277

12. Pyridoxal 5-phosphate synthase (rxn05144_c0)
   L-Glutamine + Glyceraldehyde3-phosphate + D-Ribulose5-phosphate → 3 H2O + Phosphate + Pyridoxal phosphate + L-Glutamate + H+  (cytosol)